One subsystem of Model Exported from COBRA Toolbox (emilpaulitz/PCM), a genome-scale metabolic model of an organism or community that the file does not name: 24 reactions and 24 genes.

1. Phosphoglucomutase, EC 5.4.2.2
   beta-D-glucose 6-phosphate ⇌ Glucose 1-phosphate  (chloroplast)
   Genes: ATSus_1_5G50630

2. alpha-D-glucose 1,6-phosphomutase, EC 5.4.2.2
   2 H+, proton + Glucose 1-phosphate ⇌ D-Glucose 6-phosphate  (chloroplast)
   Genes: ATSus_1_5G50630

3. D-glucose-6-phosphate aldose-ketose-isomerase, EC 5.3.1.9
   D-Glucose 6-phosphate ⇌ D-Fructose 6-phosphate  (chloroplast)
   Genes: ATSus_1_4G31720

4. UDP-glucose:D-fructose-6-phosphate 2-alpha-D-glucosyltransferase, EC 2.4.1.14
   UDP-Glucose + D-Fructose 6-phosphate → Uridine diphosphate + H+, proton + Sucrose 6'-phosphate  (chloroplast)
   Note: Evidence and GPR from Uniprot or BRENDA

5. UDP-glucose:D-fructose 2-alpha-D-glucosyltransferase, EC 2.4.1.13
   UDP-Glucose + D-Fructose ⇌ Uridine diphosphate + H+, proton + Sucrose  (chloroplast)
   Genes: At5g49190
   Note: Evidence and GPR from Uniprot or BRENDA

6. UDPG pyrophosphorylase, EC 2.7.7.9
   Uridine triphosphate + H+, proton + Glucose 1-phosphate ⇌ Diphosphate, Pyrophosphate + UDP-Glucose  (chloroplast)
   Genes: ATSus_1_3G51690

7. UDP-glucose:glycogen 4-alpha-D-glucosyltransferase, EC 2.4.1.242
   UDP-Glucose + Starch, X+1 glucose units → Uridine diphosphate + H+, proton + Starch, X+2 glucose units  (chloroplast)
   Genes: ATSus_1_1G39360

8. G1P adenylyltransferase, EC 2.7.7.27
   Adenosine 5-triphosphate + H+, proton + Glucose 1-phosphate → Diphosphate, Pyrophosphate + ADP-Glucose  (chloroplast)
   Genes: (ATSus_1_1G14450 and ATSus_1_2G21360) or (ATSus_1_1G14450 and ATSus_1_5G26780) or (ATSus_1_2G21360 and ATSus_1_5G47340) or (ATSus_1_5G26780 and ATSus_1_5G47340) or (ATSus_1_1G14450 and At1g27680) or (ATSus_1_5G47340 and At1g27680)

9. starch synthase, EC 2.4.1.21
   H2O, water + ADP-Glucose → Adenosine 5-diphosphate + H+, proton + Starch, X+1 glucose units  (chloroplast)
   Genes: ATSus_1_3G10200 or ATSus_1_4G25500 or ATSus_1_5G31030

10. ATP:D-fructose 6-phosphotransferase, EC 2.7.1.1, 2.7.1.4
   Adenosine 5-triphosphate + H+, proton + D-Fructose → Adenosine 5-diphosphate + D-Fructose 6-phosphate  (chloroplast)
   Genes: At1g66430

11. starch synthase, EC 2.4.1.21
   ADP-Glucose + Starch, X+1 glucose units → Adenosine 5-diphosphate + H+, proton + Starch, X+2 glucose units  (chloroplast)
   Genes: ATSus_1_3G10200 or ATSus_1_4G25500 or ATSus_1_5G31030

12. starch synthase, EC 2.4.1.21
   ADP-Glucose + Starch, X+2 glucose units → Adenosine 5-diphosphate + H+, proton + Starch, X+3 glucose units  (chloroplast)
   Genes: ATSus_1_3G10200 or ATSus_1_4G25500 or ATSus_1_5G31030

13. amylase, EC 3.2.1.1, 3.2.1.2
   H2O, water + Starch, X+3 glucose units → Maltose + Starch, X+1 glucose units  (chloroplast)
   Genes: (ATSus_1_1G62000 and ATSus_1_3G33110) or (ATSus_1_1G62000 and ATSus_1_4G10660) or (ATSus_1_1G62000 and At2g32290) or (ATSus_1_1G62000 and At4g15210) or (ATSus_1_1G62000 and At4g17090) or (ATSus_1_1G62000 and At5g18670)

14. disproportionating enzyme, EC 2.4.1.25
   Maltose + Starch, X+1 glucose units → Glucose + Starch, X+2 glucose units  (chloroplast)
   Genes: ATSus_1_5G63390

15. disproportionating enzyme, EC 2.4.1.25
   Maltose + Starch, X+2 glucose units → Glucose + Starch, X+3 glucose units  (chloroplast)
   Genes: ATSus_1_5G63390

16. disproportionating enzyme, EC 2.4.1.25
   2 Starch, X+3 glucose units → Glucose + Starch, X+5 glucose units  (chloroplast)
   Genes: ATSus_1_5G63390

17. amylase, EC 3.2.1.1, 3.2.1.2
   H2O, water + Starch, X+5 glucose units → Maltose + Starch, X+3 glucose units  (chloroplast)
   Genes: (ATSus_1_1G62000 and ATSus_1_3G33110) or (ATSus_1_1G62000 and ATSus_1_4G10660) or (ATSus_1_1G62000 and At2g32290) or (ATSus_1_1G62000 and At4g15210) or (ATSus_1_1G62000 and At4g17090) or (ATSus_1_1G62000 and At5g18670)

18. 1,4-alpha-D-Glucan:orthophosphate alpha-D-glucosyltransferase, EC 3.2.1.1, 2.4.1.1
   Orthophosphate + Starch, X+3 glucose units ⇌ Glucose 1-phosphate + Starch, X+2 glucose units  (chloroplast)
   Genes: ATSus_1_1G62000

19. (starch) phosphorylase, EC 3.2.1.1, 2.4.1.1
   Orthophosphate + Starch, X+2 glucose units → Glucose 1-phosphate + Starch, X+1 glucose units  (chloroplast)
   Genes: ATSus_1_1G62000 and At3g46970

20. UDP-glucose:glycogen 4-alpha-D-glucosyltransferase, EC 2.4.1.242
   UDP-Glucose + Starch, X+2 glucose units → Uridine diphosphate + H+, proton + Starch, X+3 glucose units  (chloroplast)
   Genes: ATSus_1_1G39360

21. ADP-glucose glucose-1-phosphohydrolase, EC 3.6.1.21
   H2O, water + ADP-Glucose → Adenosine 5-monophosphate + 2 H+, proton + Glucose 1-phosphate  (chloroplast)
   Genes: At4g11980
   Note: Imported from aragem model, gpr from Uniprot

22. sucrose glucohydrolase, EC 3.2.1.10, 3.2.1.20, 3.2.1.26, 3.2.1.48
   H2O, water + Sucrose → Glucose + D-Fructose  (chloroplast)
   Note: Evidence and GPR from Uniprot or BRENDA

23. sucrose-6F-phosphate phosphohydrolase, EC 3.1.3.24
   H2O, water + Sucrose 6'-phosphate → Orthophosphate + 2 H+, proton + Sucrose  (chloroplast)
   Note: Evidence and GPR from Uniprot or BRENDA

24. trehalose-6-phosphate phosphohydrolase, EC 3.1.3.12
   H2O, water + alpha,alpha'-Trehalose 6-phosphate → Orthophosphate + 2 H+, proton + alpha,alpha-Trehalose  (chloroplast)
   Note: Imported from aragem model, gpr from Uniprot

Genes: ATSus_1_1G39360, ATSus_1_4G31720, ATSus_1_5G50630, ATSus_1_3G51690, ATSus_1_1G14450, ATSus_1_2G21360, ATSus_1_5G26780, ATSus_1_5G47340, At1g27680, ATSus_1_3G10200, ATSus_1_4G25500, ATSus_1_5G31030, ATSus_1_1G62000, ATSus_1_3G33110, ATSus_1_4G10660, At2g32290, At4g15210, At4g17090, At5g18670, ATSus_1_5G63390, At3g46970, At4g11980, At1g66430, At5g49190

Subsystem: Starch and sucrose metabolism